Drug metabolism - other enzymes in Actinomyces israelii
Subsystem of 1659.4 (emmamglass/PATHGENN), a genome-scale metabolic model of Actinomyces israelii. It holds 9 reactions and 10 genes.
The model file names no subsystems; reactions are grouped by the subsystem or pathway that their identifiers have in BiGG, VMH, KEGG or MetaCyc, so a group may be only a fragment of its pathway.
Gene identifiers with a prefix, such as air:NCTC12972_01245, appear to be sequence matches in KEGG and can belong to other species.

reaction | equation | compartment | EC | gene rule | PMID
rxn11749_c: 5'-deoxy-5-fluorocytidine aminohydrolase | 5'-Deoxy-5-fluorocytidine + H2O + H+ <=> Doxifluridine + NH3 | cytosol | 3.5.4.5 | air:NCTC12972_01245 | -
rxn11760_c: ATP:5-fluorouridine 5'-phosphotransferase | 5-Fluorouridine + ATP <=> 5-Fluorouridine monophosphate + ADP + H+ | cytosol | 2.7.1.48 | dva:DAD186_15460 | -
rxn11766_c: 6-Methylthiopurine 5'-Monophosphate Ribonucleotide:Diphosphate Phospho-D-Ribosyltransferase | 6-Methylmercaptopurine + PRPP <=> 6-Methylthioinosine-5'-monophosphate + PPi + H+ | cytosol | 2.4.2.8 | air:NCTC12972_01546 | -
rxn11765_c: 6-Thioinosine 5'-Monophosphate:Diphosphate Phospho-D-Ribosyltransferase | Mercaptopurine + PRPP <=> 6-Thioinosine 5'-monophosphate + PPi + H+ | cytosol | 2.4.2.8 | air:NCTC12972_01546 | -
rxn11768_c: 6-thioinosine 5'-monophosphate:NAD+ oxidoreductase | 6-Thioinosine 5'-monophosphate + H2O + NAD <=> 6-Thioxanthine 5'-monophosphate + NADH + H+ | cytosol | 1.1.1.205 | air:NCTC12972_01378 or air:NCTC12972_01380 | -
rxn11772_c: 6-Thioxanthine 5'-Monophosphate:L-Glutamine Amido-Ligase (Amp-Forming) | 6-Thioxanthine 5'-monophosphate + H2O + ATP + L-Glutamine <=> 6-Thioguanosine monophosphate + PPi + AMP + L-Glutamate + 3 H+ | cytosol | 6.3.5.2 | air:NCTC12972_01812 or air:NCTC12972_01345 or air:NCTC12972_01009 | -
rxn11773_c: 6-Thioguanosine Monophosphate:Diphosphate Phospho-D-Ribosyltransferase | Thioguanine + PRPP <=> PPi + H+ + 6-Thioguanosine monophosphate | cytosol | 2.4.2.8 | air:NCTC12972_01546 | -
rxn11750_c: 5'-deoxy-5-fluorouridine:phosphate deoxy-alpha-D-ribosyltransferase | 5-FU + 5-Deoxyribose-1-phosphate => Phosphate + Doxifluridine | cytosol | 2.4.2.4 | air:NCTC12972_01244 or ane:AN27039_0084 | -
rxn11758_c: 5-fluorodeoxyuridine:phosphate deoxy-alpha-D-ribosyltransferase | deoxyribose-1-phosphate + 5-FU => Floxuridine + Phosphate | cytosol | 2.4.2.4 | air:NCTC12972_01244 or ane:AN27039_0084 | -